Limosilactobacillus_frumenti_MAG_01_testmultiplegenomes (TheMEMOLab/SalmonMicrobialGenomeAtlas_SMGA): Thiamine metabolism
Organism: Limosilactobacillus frumenti
7 reactions and 6 genes.
The model file names no subsystems; reactions are grouped by the subsystem or pathway that their identifiers have in BiGG, VMH, KEGG or MetaCyc, so a group may be only a fragment of its pathway.

1. ATP thiamine diphosphotransferase (R_rxn00440), EC 2.7.6.2
   ATP + Thiamin -> H+ + Thiamine diphosphate + AMP  (cytosol)
   Genes: Limosilactobacillus_frumenti_MAG_01__testmultiplegenomes.RAST.CDS.1496

2. ATP 4 amino 5 hydroxymethyl 2 methylpyrimidine 5 phosphotransferase (R_rxn02484), EC 2.7.1.49
   ATP + 4-Amino-5-hydroxymethyl-2-methylpyrimidine -> H+ + ADP + 4-Amino-2-methyl-5-phosphomethylpyrimidine  (cytosol)
   Genes: (Limosilactobacillus_frumenti_MAG_01__testmultiplegenomes.RAST.CDS.994 or Limosilactobacillus_frumenti_MAG_01__testmultiplegenomes.RAST.CDS.1458) or Limosilactobacillus_frumenti_MAG_01__testmultiplegenomes.RAST.CDS.994

3. ATP 4 amino 2 methyl 5 phosphomethylpyrimidine phosphotransferase (R_rxn03108), EC 2.7.4.7
   ATP + H+ + 4-Amino-2-methyl-5-phosphomethylpyrimidine -> ADP + 2-Methyl-4-amino-5-hydroxymethylpyrimidine diphosphate  (cytosol)
   Genes: Limosilactobacillus_frumenti_MAG_01__testmultiplegenomes.RAST.CDS.994 or Limosilactobacillus_frumenti_MAG_01__testmultiplegenomes.RAST.CDS.1458

4. 2 methyl 4 amino 5 hydroxymethylpyrimidine diphosphate 4 methyl 5 2 phosphoethyl thiazole 2 methyl 4 aminopyridine 5 methenyltransferase (R_rxn02305), EC 2.5.1.3
   4-Methyl-5-(2-phosphoethyl)-thiazole + 2-Methyl-4-amino-5-hydroxymethylpyrimidine diphosphate -> Diphosphate + Thiamin monophosphate  (cytosol)
   Genes: Limosilactobacillus_frumenti_MAG_01__testmultiplegenomes.RAST.CDS.1457

5. thiamine phosphate diphosphorylase (R_rxn23042), EC 2.5.1.3
   2 H+ + 2-Methyl-4-amino-5-hydroxymethylpyrimidine diphosphate + 2-(2-Carboxy-4-methylthiazol-5-yl)ethyl phosphate -> Diphosphate + CO2 + Thiamin monophosphate  (cytosol)
   Genes: Limosilactobacillus_frumenti_MAG_01__testmultiplegenomes.RAST.CDS.1457

6. ATP 4 methyl 5 2 hydroxyethyl thiazole 2 phosphotransferase (R_rxn03075), EC 2.7.1.50
   ATP + 4-Methyl-5-(2-hydroxyethyl)-thiazole -> H+ + ADP + 4-Methyl-5-(2-phosphoethyl)-thiazole  (cytosol)
   Genes: Limosilactobacillus_frumenti_MAG_01__testmultiplegenomes.RAST.CDS.1459

7. 1 Deoxy D xylulose 5 phosphate pyruvate lyase carboxylating (R_rxn03909), EC 2.2.1.7
   H+ + Pyruvate + Glyceraldehyde 3-phosphate -> CO2 + 1-deoxy-D-xylulose 5-phosphate  (cytosol)
   Genes: Limosilactobacillus_frumenti_MAG_01__testmultiplegenomes.RAST.CDS.712